One subsystem of genericHuman (SysBioChalmers/LiverCellMetabolismSimulation), a genome-scale metabolic model of Homo sapiens: 4 reactions and 12 genes.

1. HMR_0454, EC 2.7.1.28
   ATP + glyceraldehyde => ADP + GAP  (cytosol)

2. HMR_4490, EC 2.7.1.1
   ATP + mannose => ADP + mannose-6-phosphate  (cytosol)
   Genes: HKDC1 or HK1 or HK2 or HK3

3. HMR_4706, EC 3.1.3.46, 3.1.3.11
   fructose-2,6-bisphosphate + H2O => fructose-6-phosphate + Pi  (cytosol)
   Genes: BP1 or TIGAR or DLX4 or PFKFB4 or PFKFB2 or PFKFB1 or PFKFB3

4. HMR_8768, EC 1.1.1.271
   GDP-4-dehydro-6-deoxy-D-mannose + H+ + NADPH => GDP-L-fucose + NADP+  (cytosol)
   Genes: GFUS

Genes: HKDC1, HK1, HK2, HK3, BP1, TIGAR, DLX4, PFKFB4, PFKFB2, PFKFB1, PFKFB3, GFUS

Subsystem: Fructose and Mannose metabolism